Starch and sucrose metabolism in Enterococcus faecium VAN 476
Subsystem of AGORA2 Enterococcus faecium VAN 476, a genome-scale metabolic model of Enterococcus faecium VAN 476, version 2.01. It holds 9 reactions and 13 genes.

1. 1,4-beta-D-Glucan glucohydrolase, EC 3.2.1.21
   cellobiose + H2O → 2 D-glucose  (cytosol)
   Genes: WOY_RS08680 or WOY_RS07055 or WOY_RS05450 or WOY_RS03835 or WOY_RS13510 or WOY_RS12485 or WOY_RS08695
   MetaNetX MNXR6106

2. beta-glucosidase (methyl-alpha-D-glucoside), EC 3.2.1.21
   H2O + alpha-Methyl-D-glucoside ⇌ D-glucose + methanol  (cytosol)
   Genes: WOY_RS05450 or WOY_RS03835 or WOY_RS08680 or WOY_RS07055 or WOY_RS13510 or WOY_RS12485 or WOY_RS08695
   MetaNetX MNXR94312

3. beta-glucosidase, EC 3.2.1.21
   H2O + beta-Methylglucoside ⇌ D-glucose + methanol  (cytosol)
   Genes: WOY_RS13510 or WOY_RS12485 or WOY_RS08695 or WOY_RS05450 or WOY_RS03835 or WOY_RS08680 or WOY_RS07055
   MetaNetX MNXR94313

4. Maltose phosphorylase, EC 2.4.1.8
   Maltose + phosphate ⇌ beta D-Glucose 1-phosphate + D-glucose  (cytosol)
   Genes: (WOY_RS05850 or WOY_RS03965) and (WOY_RS05850 or WOY_RS03965)
   MetaNetX MNXR93724

5. alpha,alpha-Trehalose:orthophosphate beta-D-glucosyltransferase, EC 2.4.1.64
   phosphate + Trehalose ⇌ beta D-Glucose 1-phosphate + D-glucose  (cytosol)
   Genes: (WOY_RS03965 or WOY_RS05850) and (WOY_RS03965 or WOY_RS05850)
   MetaNetX MNXR93767

6. Alpha-Glucosidase, EC 3.2.1.20
   H2O + Maltose → 2 D-glucose  (cytosol)
   Genes: WOY_RS10880
   KEGG R00028; MetaNetX MNXR101350

7. maltose-6-phosphate hydrolase, EC 3.2.1.122
   H2O + Maltose 6-phosphate → D-Glucose 6-phosphate + D-glucose  (cytosol)
   Genes: WOY_RS12825
   MetaNetX MNXR93691

8. maltose O-acetyltransferase, EC 2.3.1.79
   Acetyl-CoA + Maltose ⇌ Acetyl-maltose + CoA  (cytosol)
   Genes: WOY_RS04930
   MetaNetX MNXR3392

9. trehalose-6-phosphate hydrolase, EC 3.2.1.93
   H2O + alpha,alpha-Trehalose 6-phosphate → D-Glucose 6-phosphate + D-glucose  (cytosol)
   Genes: WOY_RS06040
   MetaNetX MNXR93690